# Nitrotoluene degradation - Escherichia coli O83:H1 NRG 857C (AIEC)
KEGG pathway eln00633
Organism: Escherichia coli O83:H1 NRG 857C (AIEC) (Prokaryotes > Bacteria > Enterobacteria > Escherichia)
Genes are placed on KEGG's reference pathway by orthology. The organism may not use every step.
Class: Metabolism > Xenobiotics biodegradation and metabolism

Reactions:
  Trinitrotoluene => 4-Hydroxylamino-2,6-dinitrotoluene. Trinitrotoluene + 2 NADPH + 2 H+ <=> 4-Hydroxylamino-2,6-dinitrotoluene + 2 NADP+ + H2O (R08014, EC 1.-.-.-). Catalysed by nitroreductase: NRG857_03835; nitroreductase / dihydropteridine reductase: NRG857_02600; N-ethylmaleimide reductase: NRG857_08270.
  2,4-Diamino-6-nitrotoluene <=> 2,4-Diamino-6-hydroxylaminotoluene (R08034, EC 1.12.99.6). Catalysed by hydrogenase large subunit: NRG857_04425, NRG857_14860; hydrogenase small subunit: NRG857_04420, NRG857_14875.
  Trinitrotoluene => 4-Hydroxylamino-2,6-dinitrotoluene. Trinitrotoluene + 2 NADH + 2 H+ <=> 4-Hydroxylamino-2,6-dinitrotoluene + 2 NAD+ + H2O (R08017, EC 1.-.-.-). Catalysed by nitroreductase: NRG857_03835; nitroreductase / dihydropteridine reductase: NRG857_02600; N-ethylmaleimide reductase: NRG857_08270.
  Trinitrotoluene => 2-Hydroxylamino-4,6-dinitrotoluene. Trinitrotoluene + 2 NADH + 2 H+ <=> 2-Hydroxylamino-4,6-dinitrotoluene + 2 NAD+ + H2O (R08042, EC 1.-.-.-). Catalysed by nitroreductase: NRG857_03835; nitroreductase / dihydropteridine reductase: NRG857_02600; N-ethylmaleimide reductase: NRG857_08270.
